Transport, solvent extrusion in an organism or community that the file does not name
Subsystem of SRR9220662.asm1 (Gibbons-Lab/2021_microbiome_course_data), a genome-scale metabolic model of an organism or community that the file does not name. It holds 19 reactions and 11 genes.
The model file names no subsystems; reactions are grouped by the subsystem or pathway that their identifiers have in BiGG, VMH, KEGG or MetaCyc, so a group may be only a fragment of its pathway.

- Ampicillin [cytosol] + H+ [periplasm] -> Ampicillin [extracellular space] + H+ [cytosol]. Ampicilin  transport out via proton antiport TtgABC system  cytoplasmexternal, encoded by (k141_138_12 and k141_64_175 and k141_64_176) or (k141_178_176 and k141_178_177 and k141_178_178).
- Ampicillin [periplasm] + H+ [periplasm] -> Ampicillin [extracellular space] + H+ [cytosol]. Ampicilin  transport out via proton antiport TtgABC system  periplasmexternal, encoded by (k141_138_12 and k141_64_175 and k141_64_176) or (k141_178_176 and k141_178_177 and k141_178_178).
- Chloramphenicol [cytosol] + H+ [periplasm] -> Chloramphenicol [extracellular space] + H+ [cytosol]. Chloramphenicol extrusion, encoded by (k141_138_12 and k141_64_175 and k141_64_176) or (k141_178_176 and k141_178_177 and k141_178_178).
- ATP [cytosol] + Chloramphenicol [cytosol] + H2O [cytosol] -> ADP [cytosol] + Chloramphenicol [extracellular space] + H+ [cytosol] + Phosphate [cytosol]. Chloramphenicol extrusion via ABC system, encoded by k141_73_74.
- Formaldehyde [cytosol] + H+ [periplasm] -> Formaldehyde [extracellular space] + H+ [cytosol]. Formaldehyde extrusion pump, encoded by k141_178_242 and k141_59_6.
- Formaldehyde [cytosol] + H+ [periplasm] -> Formaldehyde [periplasm] + H+ [cytosol]. Formaldehyde extrusion  pp, encoded by k141_208_120.
- H+ [periplasm] + Indole 3 acetate [cytosol] -> H+ [cytosol] + Indole 3 acetate [periplasm]. Indole 3 acetic acid export  periplasm, no gene assigned.
- H+ [periplasm] + Indole [cytosol] -> H+ [cytosol] + Indole [extracellular space]. Indole transport out via proton antiport  cytosolexternal, encoded by (k141_138_12 and k141_64_175 and k141_64_176) or (k141_178_176 and k141_178_177 and k141_178_178).
- H+ [periplasm] + Indole [periplasm] -> H+ [cytosol] + Indole [extracellular space]. Indole transport out via proton antiport  periplasmexternal, encoded by (k141_138_12 and k141_64_175 and k141_64_176) or (k141_178_176 and k141_178_177 and k141_178_178).
- H+ [periplasm] + M-Xylene [cytosol] -> H+ [cytosol] + M-Xylene [extracellular space]. M xylene  transport out via proton antiport  cytosolexternal, encoded by (k141_138_12 and k141_64_175 and k141_64_176) or (k141_178_176 and k141_178_177 and k141_178_178).
- H+ [periplasm] + M-Xylene [periplasm] -> H+ [cytosol] + M-Xylene [extracellular space]. M xylene transport out via proton antiport  periplasmexternal, encoded by (k141_138_12 and k141_64_175 and k141_64_176) or (k141_178_176 and k141_178_177 and k141_178_178).
- ATP [cytosol] + H2O [cytosol] + Phenylethyl alcohol [cytosol] -> ADP [cytosol] + H+ [cytosol] + Phenylethyl alcohol [extracellular space] + Phosphate [cytosol]. Phenylethanol extrusiont via ABC system, encoded by k141_73_74.
- H+ [periplasm] + P-methyltoluene [cytosol] -> H+ [cytosol] + P-methyltoluene [extracellular space]. P xylene  transport out via proton antiport  cytosolexternal, encoded by (k141_138_12 and k141_64_175 and k141_64_176) or (k141_178_176 and k141_178_177 and k141_178_178).
- H+ [periplasm] + P-methyltoluene [periplasm] -> H+ [cytosol] + P-methyltoluene [extracellular space]. P xylene transport out via proton antiport  periplasmexternal, encoded by (k141_138_12 and k141_64_175 and k141_64_176) or (k141_178_176 and k141_178_177 and k141_178_178).
- H+ [periplasm] + Toluene [cytosol] -> H+ [cytosol] + Toluene [extracellular space]. Toluene  transport out via proton antiport  cytosolexternal, encoded by (k141_138_12 and k141_64_175 and k141_64_176) or (k141_178_176 and k141_178_177 and k141_178_178).
- H+ [periplasm] + Toluene [cytosol] -> H+ [cytosol] + Toluene [periplasm]. Toluene  transport out via proton antiport  cytosolperiplasm, encoded by k141_4_10.
- H+ [periplasm] + Toluene [periplasm] -> H+ [cytosol] + Toluene [extracellular space]. Toluene transport out via proton antiport  periplasmexternal, encoded by (k141_138_12 and k141_64_175 and k141_64_176) or (k141_178_176 and k141_178_177 and k141_178_178).
- H+ [periplasm] + Tetracycline [cytosol] -> H+ [cytosol] + Tetracycline [extracellular space]. Tetracycline transport via TtgABC  system, encoded by (k141_138_12 and k141_64_175 and k141_64_176) or (k141_178_176 and k141_178_177 and k141_178_178).
- H+ [periplasm] + Tetracycline [cytosol] -> H+ [cytosol] + Tetracycline [periplasm]. Tetracycline Efflux  MSF, encoded by k141_4_10.

Genes: k141_138_12, k141_64_175, k141_64_176, k141_178_176, k141_178_177, k141_178_178, k141_73_74, k141_178_242, k141_59_6, k141_208_120, k141_4_10